One subsystem of AGORA2 Campylobacter jejuni subsp jejuni LMG 23269, a genome-scale metabolic model of Campylobacter jejuni subsp jejuni LMG 23269, version 2.01: 5 reactions and 6 genes.

- H2O + 1-phosphatidyl-1D-myo-inositol 3,4-bisphosphate(5-) -> 1-phosphatidyl-1D-myo-inositol 3-phosphate(3-) + phosphate in the cytosol. 1-Phosphatidyl-1D-Myo-Inositol-3, 4-Bisphosphate 4-Phosphohydrolase (EC 3.1.3.66), encoded by CJE114_RS04350.
- ATP + 1D-myo-inositol 1,4,5-trisphosphate(6-) -> ADP + H+ + 1D-myo-inositol 1,3,4,5-tetrakisphosphate(8-) in the cytosol. Inositol-1, 4, 5-Trisphosphate 3-Kinase, encoded by WP_002860774.1 or CJE114_RS07670.
- H2O + 1D-myo-Inositol 3,4-bisphosphate -> 1D-myo-inositol 3-phosphate(2-) + phosphate in the cytosol. Inositol-3, 4-Bisphosphate 4-Phosphatase (EC 3.1.3.66), encoded by CJE114_RS04350.
- H2O + myo-inositol hexakisphosphate(12-) <-> myo-inositol 1,3,4,5,6-pentakisphosphate(10-) + phosphate in the cytosol. myo-Inositol-hexakisphosphate 6-phosphohydrolase, encoded by CJE114_RS02785 or CJE114_RS02410.
- ATP + 1-phosphatidyl-1D-myo-inositol 4-phosphate(3-) <-> ADP + H+ + phosphatidylinositol 4,5-bisphosphate in the cytosol. ATP:1-phosphatidyl-1D-myo-inositol-4-phosphate 5-phosphotransferase, encoded by WP_002868690.1.

Genes: CJE114_RS04350, WP_002860774.1, CJE114_RS07670, CJE114_RS02785, CJE114_RS02410, WP_002868690.1

Subsystem: Inositol phosphate metabolism